Riboflavin, FMN and FAD metabolism in Brucella melitensis
Subsystem of Brucella melitensis 16M SEED model (ModelSEED/ProjectNotebooks), a genome-scale metabolic model of Brucella melitensis. It holds 8 reactions and 6 genes.

reaction | equation | compartment | EC | gene rule | PMID
rxn00300: GTP 7,8-8,9-dihydrolase (pyrophosphate-forming) | 3 H2O + GTP → PPi + Formate + H+ + 2,5-Diamino-6-(5'-phosphoribosylamino)-4-pyrimidineone | cytosol | 3.5.4.25 | peg.1504 | -
rxn02475: 2,5-Diamino-6-hydroxy-4-(5-phosphoribosylamino)-pyrimidine | H2O + H+ + 2,5-Diamino-6-(5'-phosphoribosylamino)-4-pyrimidineone → NH3 + 5-Amino-6--5-phosphoribosylaminouracil | cytosol | 3.5.4.26 | peg.1188 | -
rxn02474: 5-amino-6-(5-phosphoribitylamino)uracil:NADP+ 1'-oxidoreductase | NADP + 5-Amino-6--5-phosphoribitylaminouracil ⇌ NADPH + H+ + 5-Amino-6--5-phosphoribosylaminouracil | cytosol | 1.1.1.193 | peg.1188 | -
rxn05040: 3,4-Dihydroxy-2-butanone 4-phosphate synthase | D-Ribulose5-phosphate → Formate + H+ + 3-4-dihydroxy-2-butanone4-phosphate | cytosol | 4.1.99.12 | peg.1504 | -
rxn03080: 6,7-Dimethyl-8-(1-D-ribityl)lumazine:6,7-dimethyl-8-(1-D-ribityl) | 4--1-D-Ribitylamino-5-aminouracil + 3-4-dihydroxy-2-butanone4-phosphate ⇌ 2 H2O + Phosphate + H+ + 6-7-Dimethyl-8--1-D-ribityllumazine | cytosol | 2.5.1.9 | peg.1186 or peg.2649 | -
rxn00048: 6,7-Dimethyl-8-(1-D-ribityl)lumazine:6,7-dimethyl-8-(1-D-ribityl) | 2 6-7-Dimethyl-8--1-D-ribityllumazine → Riboflavin + 4--1-D-Ribitylamino-5-aminouracil | cytosol | 2.5.1.9 | peg.1187 | -
rxn00392: ATP:riboflavin 5'-phosphotransferase | ATP + Riboflavin ⇌ ADP + FMN | cytosol | 2.7.1.26 | peg.3104 | -
rxn00122: ATP:FMN adenylyltransferase | ATP + FMN → PPi + FAD | cytosol | 2.7.7.2 | peg.3104 | -